One subsystem of AGORA2 Enterococcus faecalis TX2141, a genome-scale metabolic model of Enterococcus faecalis TX2141, version 2.01: 4 reactions and 5 genes.

1. formimidoylglutamase, EC 3.5.3.8
   N-Formimidoyl-L-glutamate + Water + proton => Formamide + L-glutamate  (cytosol)
   Genes: HMPREF9495_RS09650
   MetaNetX MNXR33152

2. Histidase, EC 4.3.1.3
   L-histidine => Ammonium + Urocanate  (cytosol)
   Genes: WP_002409955.1
   MetaNetX MNXR83116

3. Imidazole Acetaldeyde Dehydrogenase, EC 1.2.1.3
   Water + imidazole-4-acetaldehyde + Nicotinamide adenine dinucleotide => 2 proton + imidazol-4-ylacetate + Nicotinamide adenine dinucleotide - reduced  (cytosol)
   Genes: WP_002357511.1 or WP_002356250.1
   Rhea 31062; KEGG R04065; MetaNetX MNXR95745

4. N-Formyl-L-aspartate amidohydrolase
   Water + N-Formyl-L-aspartate <=> L-aspartate + Formate  (cytosol)
   Genes: HMPREF9495_RS13265

Subsystem: Histidine metabolism